One subsystem of Path2Models BMID000000140436, a genome-scale metabolic model of Brachyspira murdochii (strain ATCC 51284 / DSM 12563 / 56-150): 18 reactions and 25 genes.
The model assigns no subsystems; reactions are grouped by the KEGG pathway of their KEGG reaction, so a group may be only a fragment of its pathway. Arrows are two-way because the pipeline did not curate directions.

1. ATP:L-aspartate 4-phosphotransferase, EC 2.7.2.4
   ATP + L-aspartate(1-) <=> 4-phosphonato-L-aspartic acid(2-) + ADP  (intracellular)
   Genes: Bmur_1540 or MetaCyc_GHIV_1565_MONOMER
   KEGG R00480

2. L-Aspartate-4-semialdehyde:NADP+ oxidoreductase (phosphorylating), EC 1.2.1.11
   H(+) + 4-phosphonato-L-aspartic acid(2-) + NADPH <=> L-aspartate 4-semialdehyde + NADP(+) + phosphate  (intracellular)
   Genes: Bmur_1748 or MetaCyc_GHIV_1777_MONOMER
   KEGG R02291

3. L-Homoserine:NAD+ oxidoreductase, EC 1.1.1.3
   H(+) + NADH(2-) + L-aspartate 4-semialdehyde <=> L-homoserine zwitterion + NAD(+)  (intracellular)
   Genes: Bmur_0171
   KEGG R01773

4. L-homoserine:NADP+ oxidoreductase, EC 1.1.1.3
   H(+) + L-aspartate 4-semialdehyde + NADPH <=> L-homoserine zwitterion + NADP(+)  (intracellular)
   Genes: Bmur_0171 or MetaCyc_GHIV_175_MONOMER
   KEGG R01775

5. 2,3,4,5-Tetrahydrodipicolinate:NADP+ oxidoreductase, EC 1.3.1.26
   H(+) + NADPH + (S)-2,3-dihydrodipicolinate <=> (S)-2,3,4,5-tetrahydrodipicolinate(2-) + NADP(+)  (intracellular)
   Genes: Bmur_1763
   KEGG R04199

6. 2,3,4,5-Tetrahydrodipicolinate:NAD+ oxidoreductase, EC 1.3.1.26
   H(+) + NADH(2-) + (S)-2,3-dihydrodipicolinate <=> (S)-2,3,4,5-tetrahydrodipicolinate(2-) + NAD(+)  (intracellular)
   Genes: Bmur_1763
   KEGG R04198

7. Acetyl-CoA:L-2,3,4,5-tetrahydrodipicolinate N2-acetyltransferase, EC 2.3.1.89
   H2O + acetyl-CoA(4-) + (S)-2,3,4,5-tetrahydrodipicolinate(2-) <=> CoA + (S)-2-acetamido-6-oxopimelate(2-)  (intracellular)
   Genes: Bmur_1764
   KEGG R04364

8. R04467, EC 2.6.1.-
   (S)-2-acetamido-6-oxopimelate(2-) + L-glutamate <=> N-acetyl-LL-2,6-diaminopimelate(1-) + 2-oxoglutarate  (intracellular)
   Genes: Bmur_1766
   KEGG R04467

9. N-Succinyl-L-2,6-diaminoheptanedioate:2-oxoglutarate amino-transferase, EC 2.6.1.17
   L-2-succinylamino-6-oxoheptanedioate(3-) + L-glutamate <=> N-(3-carboxylatopropionyl)-LL-2,6-diaminopimelate(2-) + 2-oxoglutarate  (intracellular)
   Genes: Bmur_0540 or MetaCyc_GHIV_548_MONOMER
   KEGG R04475

10. L-2-aminoadipate:2-oxoglutarate aminotransferase, EC 2.6.1.39
   2-oxoglutarate + L-2-aminoadipate <=> 2-oxoadipate(2-) + L-glutamate  (intracellular)
   Genes: Bmur_2616
   KEGG R01939

11. N-Succinyl-LL-2,6-diaminoheptanedioate amidohydrolase, EC 3.5.1.18
   succinate(2-) + (2S,6S)-2,6-diaminopimelic acid dizwitterion <=> N-(3-carboxylatopropionyl)-LL-2,6-diaminopimelate(2-) + H2O  (intracellular)
   Genes: MetaCyc_GHIV_2152_MONOMER
   KEGG R02734

12. R04336, EC 3.5.99.-
   H(+) + H2O + (S)-2,3,4,5-tetrahydrodipicolinate(2-) <=> (S)-2-amino-6-oxopimelate  (intracellular)
   KEGG R04336

13. L-aspartate-4-semialdehyde hydro-lyase [adding pyruvate and cyclizing; (2S,4S)-4-hydroxy-2,3,4,5-tetrahydrodipicolinate-forming], EC 4.3.3.-, 4.3.3.7
   pyruvate + L-aspartate 4-semialdehyde <=> H(+) + H2O + (4S)-4-hydroxy-2,3,4,5-tetrahydro-(2S)-dipicolinate  (intracellular)
   Genes: Bmur_1762 or MetaCyc_GHIV_1791_MONOMER or MetaCyc_GHIV_2190_MONOMER
   KEGG R10147

14. UDP-N-acetylmuramoyl-L-alanyl-D-glutamyl-meso-2,6-diaminoheptanedioate:D-alanyl-D-alanine ligase(ADP-forming), EC 6.3.2.10, 6.3.2.15
   H(+) + UDP-N-acetylmuramoyl-L-alanyl-D-glutamyl-6-carboxy-L-lysyl-D-alanyl-D-alanine + ADP + phosphate <=> UDP-N-acetylmuramoyl-L-alanyl-D-gamma-glutamyl-meso-2,6-diaminoheptanedioate(4-) + ATP + D-alanyl-D-alanine  (intracellular)
   Genes: Bmur_0193 or MetaCyc_GHIV_197_MONOMER
   KEGG R04617

15. UDP-N-acetylmuramoyl-L-alanyl-D-glutamate:(L)-meso-2,6-diaminoheptanedioate gamma-ligase (ADP-forming), EC 6.3.2.13
   H(+) + UDP-N-acetylmuramoyl-L-alanyl-D-gamma-glutamyl-meso-2,6-diaminoheptanedioate(4-) + ADP + phosphate <=> ATP + meso-2,6-diaminopimelic acid dizwitterion + UDP-N-acetylmuramoyl-L-alanyl-D-glutamate(4-)  (intracellular)
   Genes: Bmur_2802 or MetaCyc_GHIV_2844_MONOMER
   KEGG R02788

16. LL-2,6-Diaminoheptanedioate 2-epimerase, EC 5.1.1.7
   (2S,6S)-2,6-diaminopimelic acid dizwitterion <=> meso-2,6-diaminopimelic acid dizwitterion  (intracellular)
   Genes: Bmur_2345 or MetaCyc_GHIV_2379_MONOMER
   KEGG R02735

17. meso-2,6-diaminoheptanedioate carboxy-lyase (L-lysine-forming), EC 4.1.1.20
   H(+) + meso-2,6-diaminopimelic acid dizwitterion <=> CO(2) + L-lysinium(1+)  (intracellular)
   Genes: Bmur_2472 or MetaCyc_GHIV_2509_MONOMER
   KEGG R00451

18. 2-Hydroxybutane-1,2,4-tricarboxylate hydro-lyase, EC 4.2.1.114, 4.2.1.36, 4.2.1.79
   H2O + but-1-ene-1,2,4-tricarboxylate <=> (2R)-homocitrate  (intracellular)
   Genes: Bmur_2702
   KEGG R03444

Subsystem: Lysine biosynthesis